One subsystem of 999416.50 (emmamglass/PATHGENN), a genome-scale metabolic model of Parabacteroides distasonis CL03T12C09: 7 reactions and 9 genes.
The model file names no subsystems; reactions are grouped by the subsystem or pathway that their identifiers have in BiGG, VMH, KEGG or MetaCyc, so a group may be only a fragment of its pathway.
Identifiers like parc:CI960_14680 are KEGG genes, often of other species, which seem to stand in for this genome's matching genes.

1. 6-Carboxyhexanoyl-Coa:L-Alanine C-Carboxyhexanoyltransferase (Decarboxylating), EC 2.3.1.47
   Pimeloyl-CoA + L-Alanine + H+ ⇌ 8-Amino-7-oxononanoate + CoA + CO2  (cytosol)
   Genes: parc:CI960_14680 or pdi:BDI_1877

2. 7,8-diaminonanoate transaminase, EC 2.6.1.62
   S-Adenosyl-L-methionine + 8-Amino-7-oxononanoate ⇌ 7-8-Diaminononanoate + S-Adenosyl-4-methylthio-2-oxobutanoate  (cytosol)
   Genes: parc:CI960_14675

3. 7,8-Diaminononanoate:carbon-dioxide cyclo-ligase, EC 6.3.3.3
   ATP + CO2 + 7-8-Diaminononanoate → Dethiobiotin + ADP + Phosphate + 3 H+  (cytosol)
   Genes: parc:CI960_14695 or sgl:SG1466

4. S-Adenosyl-L-Methionine:Malonyl-Coa O-Methyltransferase, EC 2.1.1.197
   S-Adenosyl-L-methionine + Malonyl-CoA ⇌ Malonyl-CoA methyl ester + S-Adenosyl-homocysteine  (cytosol)
   Genes: parc:CI960_14690 or vas:GT360_05015

5. Biotin:CoA ligase (AMP-forming), EC 6.2.1.11, 6.3.4.10, 6.3.4.11
   BIOT + ATP → Biotinyl-5-AMP + PPi  (cytosol)
   Genes: parc:CI960_19015

6. Biotinyl-5'-AMP:apo-[carboxylase] ligase (AMP-forming), EC 6.3.4.10, 6.3.4.11, 6.3.4.15
   Apo-[carboxylase] + Biotinyl-5-AMP ⇌ AMP + 2 H+ + Holo-[carboxylase]  (cytosol)
   Genes: parc:CI960_19015

7. Pimelyl-[Acyl-Carrier Protein] Methyl Ester Hydrolase, EC 3.1.1.85
   O-[S-(6-methoxycarbonylhexanoyl)pantetheine-4'-phosphoryl]-L-serine(1-) residue + H2O ⇌ 7-Hydroxy-7-oxoheptanoyl-[acyl-carrier protein] + Methanol  (cytosol)
   Genes: parc:CI960_14685

Subsystem: Biotin metabolism